Cardiolipin Biosynthesis CL(11:0/i-14:0/i-15:0/i-24:0) (SMP0614598)

Organism: Rattus norvegicus
Category: Metabolite Pathway / Metabolic
Propagated by homology from SMP0187794

Description:
Cardiolipin (CL) is an important component of the inner mitochondrial membrane where it constitutes about 20% of the total lipid composition. It is essential for the optimal function of numerous enzymes that are involved in mitochondrial energy metabolism (Wikipedia). Cardiolipin biosynthesis occurs mainly in the mitochondria, but there also exists an alternative synthesis route for CDP-diacylglycerol that takes place in the endoplasmic reticulum. This second route may supplement this pathway. All membrane-localized enzymes are coloured dark green in the image. First, dihydroxyacetone phosphate (or glycerone phosphate) from glycolysis is used by the cytosolic enzyme glycerol-3-phosphate dehydrogenase [NAD(+)] to synthesize sn-glycerol 3-phosphate. Second, the mitochondrial outer membrane enzyme glycerol-3-phosphate acyltransferase esterifies an acyl-group to the sn-1 position of sn-glycerol 3-phosphate to form 1-acyl-sn-glycerol 3-phosphate (lysophosphatidic acid or LPA). Third, the enzyme 1-acyl-sn-glycerol-3-phosphate acyltransferase converts LPA into phosphatidic acid (PA or 1,2-diacyl-sn-glycerol 3-phosphate) by esterifying an acyl-group to the sn-2 position of the glycerol backbone. PA is then transferred to the inner mitochondrial membrane to continue cardiolipin synthesis. Fourth, magnesium-dependent phosphatidate cytidylyltransferase catalyzes the conversion of PA into CDP-diacylglycerol. Fifth, CDP-diacylglycerol--glycerol-3-phosphate 3-phosphatidyltransferase synthesizes phosphatidylglycerophosphate (PGP). Sixth, phosphatidylglycerophosphatase and protein-tyrosine phosphatase dephosphorylates PGP to form phosphatidylglycerol (PG). Last, cardiolipin synthase catalyzes the synthesis of cardiolipin by transferring a phosphatidyl group from a second CDP-diacylglycerol to PG. It requires a divalent metal cation cofactor.

References:
PMID 15057822, PMID 22673903, PMID 15489334, PMID 15632090